Pathway: Biosynthesis of secondary metabolites - Rhizobium rosettiformans (part 3 of 3)
KEGG pathway rros01110
Organism: Rhizobium rosettiformans (Prokaryotes > Bacteria > Alphaproteobacteria > Rhizobium)
The steps and any description are KEGG's general ones. This genome's genes are matched to them by orthology.
Only part of this genome's gene assignments is listed here.

Further reactions
  sn-Glycerol 3-phosphate <=> Glycerone phosphate. sn-Glycerol 3-phosphate + NAD+ <=> Glycerone phosphate + NADH + H+ (R00842, EC 1.1.1.94). Catalysed by glycerol-3-phosphate dehydrogenase (NAD(P)+): D4A92_04830.
  sn-Glycerol 3-phosphate <=> Glycerone phosphate. sn-Glycerol 3-phosphate + NADP+ <=> Glycerone phosphate + NADPH + H+ (R00844, EC 1.1.1.94). Catalysed by glycerol-3-phosphate dehydrogenase (NAD(P)+): D4A92_04830.
  sn-Glycerol 3-phosphate <=> Glycerone phosphate. sn-Glycerol 3-phosphate + FAD <=> Glycerone phosphate + FADH2 (R00848, EC 1.1.5.3). Catalysed by glycerol-3-phosphate dehydrogenase: D4A92_06925.
  sn-Glycerol 3-phosphate <=> 1-Acyl-sn-glycerol 3-phosphate. Acyl phosphate + sn-Glycerol 3-phosphate <=> 1-Acyl-sn-glycerol 3-phosphate + Orthophosphate (R12241, EC 2.3.1.275). Catalysed by acyl phosphate:glycerol-3-phosphate acyltransferase: plsY (D4A92_15310).
  D-Ribulose 5-phosphate <=> D-Xylulose 5-phosphate (R01529, EC 5.1.3.1). Catalysed by ribulose-phosphate 3-epimerase: D4A92_18190.
  2-Polyprenyl-6-methoxyphenol <=> 2-Polyprenyl-6-methoxy-1,4-benzoquinone. 2-Polyprenyl-6-methoxyphenol + Oxygen <=> 2-Polyprenyl-6-methoxy-1,4-benzoquinone + H2O (R08773, EC 1.14.13.-). Catalysed by 2-octaprenyl-6-methoxyphenol hydroxylase: D4A92_05580, D4A92_17555.
  2-Polyprenyl-6-methoxy-1,4-benzoquinone <=> 2-Polyprenyl-3-methyl-6-methoxy-1,4-benzoquinone. 2-Polyprenyl-6-methoxy-1,4-benzoquinone + S-Adenosyl-L-methionine <=> 2-Polyprenyl-3-methyl-6-methoxy-1,4-benzoquinone + S-Adenosyl-L-homocysteine (R08774). Catalysed by demethylmenaquinone methyltransferase / 2-methoxy-6-polyprenyl-1,4-benzoquinol methylase: ubiE.
  D-Fructose 6-phosphate <=> D-Fructose 1,6-bisphosphate. ATP + D-Fructose 6-phosphate <=> ADP + D-Fructose 1,6-bisphosphate (R00756, EC 2.7.1.11). Catalysed by 6-phosphofructokinase 2: D4A92_03540.
  D-Fructose 1,6-bisphosphate <=> Glycerone phosphate + D-Glyceraldehyde 3-phosphate (R01068, EC 4.1.2.13). Catalysed by fructose-bisphosphate aldolase, class I: D4A92_00785.
  D-Glyceraldehyde 3-phosphate <=> Glycerone phosphate (R01015, EC 5.3.1.1). Catalysed by triosephosphate isomerase (TIM): D4A92_17065.
  D-Glyceraldehyde 3-phosphate <=> 3-Phospho-D-glyceroyl phosphate. D-Glyceraldehyde 3-phosphate + Orthophosphate + NAD+ <=> 3-Phospho-D-glyceroyl phosphate + NADH + H+ (R01061, EC 1.2.1.12). Catalysed by glyceraldehyde 3-phosphate dehydrogenase (phosphorylating): gap (D4A92_00765).
  D-Glyceraldehyde 3-phosphate + D-Fructose 6-phosphate <=> D-Erythrose 4-phosphate + D-Xylulose 5-phosphate. D-Fructose 6-phosphate + D-Glyceraldehyde 3-phosphate <=> D-Erythrose 4-phosphate + D-Xylulose 5-phosphate (R01067, EC 2.2.1.1). Catalysed by transketolase: tkt (D4A92_00760), D4A92_22310, D4A92_22315.
  D-Glyceraldehyde 3-phosphate + Sedoheptulose 7-phosphate <=> D-Xylulose 5-phosphate + D-Ribose 5-phosphate. Sedoheptulose 7-phosphate + D-Glyceraldehyde 3-phosphate <=> D-Ribose 5-phosphate + D-Xylulose 5-phosphate (R01641, EC 2.2.1.1). Catalysed by transketolase: tkt, D4A92_22310, D4A92_22315.
  D-Ribose 5-phosphate <=> 5-Phospho-alpha-D-ribose 1-diphosphate. ATP + D-Ribose 5-phosphate <=> AMP + 5-Phospho-alpha-D-ribose 1-diphosphate (R01049, EC 2.7.6.1). Catalysed by ribose-phosphate pyrophosphokinase: D4A92_20270, D4A92_24145.
  D-Ribose 5-phosphate <=> D-Ribulose 5-phosphate (R01056, EC 5.3.1.6). Catalysed by ribose 5-phosphate isomerase A: rpiA (D4A92_18600).
  D-Glyceraldehyde 3-phosphate + Sedoheptulose 7-phosphate <=> D-Erythrose 4-phosphate + D-Fructose 6-phosphate. Sedoheptulose 7-phosphate + D-Glyceraldehyde 3-phosphate <=> D-Erythrose 4-phosphate + D-Fructose 6-phosphate (R08575, EC 2.2.1.2). Catalysed by transaldolase: tal (D4A92_01615).
  D-Fructose 6-phosphate <=> D-Fructose 1,6-bisphosphate. Diphosphate + D-Fructose 6-phosphate <=> Orthophosphate + D-Fructose 1,6-bisphosphate (R00764, EC 2.7.1.90). Catalysed by diphosphate-dependent phosphofructokinase: D4A92_19350.
  2-Oxoadipate <=> Glutaryl-CoA. 2-Oxoadipate + CoA + NAD+ <=> Glutaryl-CoA + CO2 + NADH + H+ (R01933, EC 1.2.1.-). Catalysed by dihydrolipoyl dehydrogenase: lpdA, D4A92_04735; 2-oxoglutarate dehydrogenase E2 component (dihydrolipoamide succinyltransferase): odhB.
  Glutaryl-CoA <=> Crotonoyl-CoA. Glutaryl-CoA + Electron-transferring flavoprotein <=> Crotonoyl-CoA + Reduced electron-transferring flavoprotein + CO2 (R02488, EC 1.3.8.6). Catalysed by glutaryl-CoA dehydrogenase: D4A92_03585.
  Indole <=> L-Tryptophan. L-Serine + Indole <=> L-Tryptophan + H2O (R00674, EC 4.2.1.20). Catalysed by tryptophan synthase alpha chain: D4A92_06090; tryptophan synthase beta chain: trpB.
  L-Arginine <=> Urea + L-Ornithine. L-Arginine + H2O <=> L-Ornithine + Urea (R00551, EC 3.5.3.1). Catalysed by arginase: rocF (D4A92_04595).
  L-Arginine <=> L-Citrulline. L-Arginine + H2O <=> L-Citrulline + Ammonia (R00552, EC 3.5.3.6). Catalysed by arginine deiminase: arcA (D4A92_24115).
  Agmatine <=> Putrescine. Agmatine + H2O <=> Putrescine + Urea (R01157, EC 3.5.3.11). Catalysed by agmatinase: speB (D4A92_14960).
  Propanoyl-CoA <=> (S)-Methylmalonyl-CoA. ATP + Propanoyl-CoA + HCO3- <=> ADP + Orthophosphate + (S)-Methylmalonyl-CoA (R01859, EC 6.4.1.3). Catalysed by propionyl-CoA carboxylase alpha subunit: D4A92_01955; propionyl-CoA carboxylase beta subunit: D4A92_01925; acetyl-CoA/propionyl-CoA/long-chain acyl-CoA carboxylase, biotin carboxylase, biotin carboxyl carrier protein: D4A92_09965.
  Prephenate <=> 3-(4-Hydroxyphenyl)pyruvate. Prephenate + NAD+ <=> 3-(4-Hydroxyphenyl)pyruvate + CO2 + NADH + H+ (R01728, EC 1.3.1.12). Catalysed by cyclohexadieny/prephenate dehydrogenase: D4A92_04365.
  Isocitrate <=> Oxalosuccinate. Isocitrate + NADP+ <=> Oxalosuccinate + NADPH + H+ (R01899, EC 1.1.1.42). Catalysed by isocitrate dehydrogenase: D4A92_18390.
  Oxalosuccinate <=> 2-Oxoglutarate. Oxalosuccinate <=> 2-Oxoglutarate + CO2 (R00268, EC 1.1.1.42). Catalysed by isocitrate dehydrogenase: D4A92_18390.
  (S)-Malate <=> Fumarate. (S)-Malate <=> Fumarate + H2O (R01082, EC 4.2.1.2). Catalysed by fumarate hydratase, class I: D4A92_18625; fumarate hydratase, class II: fumC (D4A92_18615).
  D-Glucose 1-phosphate <=> alpha-D-Glucose 6-phosphate (R00959, EC 5.4.2.2). Catalysed by phosphoglucomutase: D4A92_01180.
  alpha-D-Glucose 6-phosphate <=> beta-D-Glucose 6-phosphate (R02739, EC 5.3.1.9). Catalysed by glucose-6-phosphate isomerase: D4A92_08950.
  beta-D-Glucose 6-phosphate <=> D-Glucono-1,5-lactone 6-phosphate. beta-D-Glucose 6-phosphate + NADP+ <=> D-Glucono-1,5-lactone 6-phosphate + NADPH + H+ (R02736, EC 1.1.1.363, 1.1.1.49). Catalysed by glucose-6-phosphate 1-dehydrogenase: zwf (D4A92_10450).
  D-Glucono-1,5-lactone 6-phosphate <=> 6-Phospho-D-gluconate. D-Glucono-1,5-lactone 6-phosphate + H2O <=> 6-Phospho-D-gluconate (R02035, EC 3.1.1.31). Catalysed by 6-phosphogluconolactonase: pgl (D4A92_10445).
  6-Phospho-D-gluconate <=> D-Ribulose 5-phosphate. 6-Phospho-D-gluconate + NADP+ <=> D-Ribulose 5-phosphate + CO2 + NADPH + H+ (R01528, EC 1.1.1.44). Catalysed by 6-phosphogluconate dehydrogenase: D4A92_17990.
  6-Phospho-D-gluconate <=> D-Ribulose 5-phosphate. 6-Phospho-D-gluconate + NAD+ <=> D-Ribulose 5-phosphate + CO2 + NADH + H+ (R10221, EC 1.1.1.343). Catalysed by 6-phosphogluconate dehydrogenase: D4A92_17990.
  beta-D-Glucose 6-phosphate <=> D-Glucono-1,5-lactone 6-phosphate. beta-D-Glucose 6-phosphate + NAD+ <=> D-Glucono-1,5-lactone 6-phosphate + NADH + H+ (R10907, EC 1.1.1.363). Catalysed by glucose-6-phosphate 1-dehydrogenase: zwf.
  alpha-D-Glucose 6-phosphate <=> beta-D-Fructose 6-phosphate (R02740, EC 5.3.1.9). Catalysed by glucose-6-phosphate isomerase: D4A92_08950.
  alpha-D-Glucose 6-phosphate <=> D-Fructose 6-phosphate (R13199, EC 5.3.1.9). Catalysed by glucose-6-phosphate isomerase: D4A92_08950.
  D-Glucose 1-phosphate <=> D-Glucose 6-phosphate (R08639, EC 5.4.2.2). Catalysed by phosphoglucomutase: D4A92_01180.
  D-Glucose 6-phosphate <=> D-Glucose. ATP + D-Glucose <=> ADP + D-Glucose 6-phosphate (R00299, EC 2.7.1.2). Catalysed by glucokinase: D4A92_07340.
  D-Glucono-1,5-lactone <=> D-Gluconic acid. D-Glucono-1,5-lactone + H2O <=> D-Gluconic acid (R01519, EC 3.1.1.17). Catalysed by gluconolactonase: D4A92_09745, D4A92_23265.
  D-Gluconic acid <=> 6-Phospho-D-gluconate. ATP + D-Gluconic acid <=> ADP + 6-Phospho-D-gluconate (R01737, EC 2.7.1.12). Catalysed by gluconokinase: D4A92_10635.
  D-Glucose <=> D-Glucono-1,5-lactone. D-Glucose + Ubiquinone <=> D-Glucono-1,5-lactone + Ubiquinol (R06620, EC 1.1.5.2). Catalysed by quinoprotein glucose dehydrogenase: D4A92_19095.
  D-Glucose 6-phosphate <=> D-Fructose 6-phosphate (R00771, EC 5.3.1.9). Catalysed by glucose-6-phosphate isomerase: D4A92_08950.
  1D-myo-Inositol 3-phosphate <=> myo-Inositol. 1D-myo-Inositol 3-phosphate + H2O <=> myo-Inositol + Orthophosphate (R01187, EC 3.1.3.25). Catalysed by myo-inositol-1(or 4)-monophosphatase: D4A92_00845, D4A92_10770, D4A92_10990, D4A92_11535.
  myo-Inositol <=> 2,4,6/3,5-Pentahydroxycyclohexanone. myo-Inositol + NAD+ <=> 2,4,6/3,5-Pentahydroxycyclohexanone + NADH + H+ (R01183, EC 1.1.1.18). Catalysed by myo-inositol 2-dehydrogenase / D-chiro-inositol 1-dehydrogenase: iolG (D4A92_02060), iolG (D4A92_23730).
  Starch <=> D-Glucose 1-phosphate. Starch + Orthophosphate <=> Amylose + D-Glucose 1-phosphate (R02111, EC 2.4.1.1). Catalysed by glycogen phosphorylase: D4A92_01160.
  3,4-Dihydroanhydrorhodovibrin <=> 3',4'-Dihydrorhodovibrin. 3,4-Dihydroanhydrorhodovibrin + H2O <=> 3',4'-Dihydrorhodovibrin (R07528, EC 4.2.1.131). Catalysed by carotenoid 1,2-hydratase: D4A92_02610.
  L-Homoserine <=> O-Succinyl-L-homoserine. Succinyl-CoA + L-Homoserine <=> CoA + O-Succinyl-L-homoserine (R01777, EC 2.3.1.46). Catalysed by homoserine O-succinyltransferase/O-acetyltransferase: D4A92_05540.
  Succinate <=> Succinyl-CoA. ATP + Succinate + CoA <=> ADP + Orthophosphate + Succinyl-CoA (R00405, EC 6.2.1.5). Catalysed by succinyl-CoA synthetase alpha subunit: sucD (D4A92_04765); succinyl-CoA synthetase beta subunit: D4A92_04770.
  Succinate <=> Fumarate. Quinone + Succinate <=> Hydroquinone + Fumarate (R02164, EC 1.3.5.1). Catalysed by succinate dehydrogenase flavoprotein subunit: D4A92_04795; succinate dehydrogenase iron-sulfur subunit: D4A92_04790; succinate dehydrogenase cytochrome b subunit: sdhC (D4A92_04805); succinate dehydrogenase membrane anchor subunit: sdhD (D4A92_04800).
  L-Threonine <=> Glycine. L-Threonine <=> Glycine + Acetaldehyde (R00751, EC 4.1.2.48). Catalysed by threonine aldolase: D4A92_01065.
  L-Threonine <=> 2-Oxobutanoate. L-Threonine <=> 2-Oxobutanoate + Ammonia (R00996, EC 4.3.1.19). Catalysed by threonine dehydratase: ilvA; L-serine/L-threonine ammonia-lyase: D4A92_05515.
  Chlorobactene <=> Hydroxychlorobactene. Chlorobactene + H2O <=> Hydroxychlorobactene (R07543, EC 4.2.1.131). Catalysed by carotenoid 1,2-hydratase: D4A92_02610.
  Penicillin <=> Penicilloic acid. Penicillin + H2O <=> Penicilloic acid (R06363, EC 3.5.2.6). Catalysed by beta-lactamase class A: D4A92_21730.
  Fe-coproporphyrin III <=> Coproporphyrin III. Fe-coproporphyrin III + 2 H+ <=> Coproporphyrin III + Fe2+ (R11329, EC 4.99.1.9). Catalysed by protoporphyrin/coproporphyrin ferrochelatase: D4A92_00995.
  Aminofructose 6-phosphate <=> Iminoerythrose 4-phosphate. Aminofructose 6-phosphate + D-Ribose 5-phosphate <=> Iminoerythrose 4-phosphate + Sedoheptulose 7-phosphate (R06590, EC 2.2.1.1). Catalysed by transketolase: tkt, D4A92_22310, D4A92_22315.
  AMP <=> ADP. ATP + AMP <=> 2 ADP (R00127, EC 2.7.4.3). Catalysed by adenylate kinase: D4A92_15800, D4A92_24130.
  IMP <=> 1-(5'-Phosphoribosyl)-5-formamido-4-imidazolecarboxamide. IMP + H2O <=> 1-(5'-Phosphoribosyl)-5-formamido-4-imidazolecarboxamide (R01127, EC 3.5.4.10). Catalysed by phosphoribosylaminoimidazolecarboxamide formyltransferase / IMP cyclohydrolase: purH (D4A92_05890).
  IMP <=> Xanthosine 5'-phosphate. IMP + NAD+ + H2O <=> Xanthosine 5'-phosphate + NADH + H+ (R01130, EC 1.1.1.205). Catalysed by IMP dehydrogenase: guaB (D4A92_11210).
  Xanthosine 5'-phosphate <=> Xanthine. Xanthosine 5'-phosphate + Diphosphate <=> Xanthine + 5-Phospho-alpha-D-ribose 1-diphosphate (R02142, EC 2.4.2.22, 2.4.2.8). Catalysed by hypoxanthine phosphoribosyltransferase: hpt (D4A92_04325); xanthine phosphoribosyltransferase: D4A92_15995.
  Xanthosine 5'-phosphate <=> Xanthosine. Xanthosine 5'-phosphate + H2O <=> Xanthosine + Orthophosphate (R02719, EC 3.1.3.5). Catalysed by 5'/3'-nucleotidase: surE (D4A92_16275); 5'-nucleotidase / UDP-sugar diphosphatase: D4A92_00990.
  Xanthosine <=> Xanthine. Xanthosine + Orthophosphate <=> Xanthine + alpha-D-Ribose 1-phosphate (R02297, EC 2.4.2.1). Catalysed by purine-nucleoside phosphorylase: D4A92_07495.
  L-Asparagine <=> L-Aspartate. L-Asparagine + H2O <=> L-Aspartate + Ammonia (R00485, EC 3.5.1.1). Catalysed by L-asparaginase: D4A92_04610.
  Sulfate <=> Adenylyl sulfate. ATP + Sulfate <=> Diphosphate + Adenylyl sulfate (R00529, EC 2.7.7.4). Catalysed by sulfate adenylyltransferase subunit 1: cysN (D4A92_12735); sulfate adenylyltransferase subunit 2: cysD (D4A92_12740).
  L-Asparagine <=> L-Aspartate. ATP + L-Aspartate + L-Glutamine + H2O <=> AMP + Diphosphate + L-Asparagine + L-Glutamate (R00578, EC 6.3.5.4). Catalysed by asparagine synthase (glutamine-hydrolysing): D4A92_07805.
  (S)-Lactate <=> Pyruvate. (S)-Lactate + NAD+ <=> Pyruvate + NADH + H+ (R00703, EC 1.1.1.27). Catalysed by L-lactate dehydrogenase: D4A92_04650.
  Ethanol <=> Acetaldehyde. Ethanol + NADP+ <=> Acetaldehyde + NADPH + H+ (R00746, EC 1.1.1.2). Catalysed by alcohol dehydrogenase (NADP+): D4A92_21110.
  Ethanol <=> Acetaldehyde. Ethanol + NAD+ <=> Acetaldehyde + NADH + H+ (R00754, EC 1.1.1.1). Catalysed by alcohol dehydrogenase: D4A92_18050, D4A92_19530; S-(hydroxymethyl)glutathione dehydrogenase / alcohol dehydrogenase: D4A92_17900; alcohol dehydrogenase, propanol-preferring: D4A92_19530, adhP (D4A92_11230).
  5-Phosphoribosylamine <=> 5-Phospho-alpha-D-ribose 1-diphosphate. 5-Phosphoribosylamine + Diphosphate + L-Glutamate <=> L-Glutamine + 5-Phospho-alpha-D-ribose 1-diphosphate + H2O (R01072, EC 2.4.2.14). Catalysed by amidophosphoribosyltransferase: D4A92_14350.
  L-Leucine <=> 4-Methyl-2-oxopentanoate. L-Leucine + 2-Oxoglutarate <=> 4-Methyl-2-oxopentanoate + L-Glutamate (R01090, EC 2.6.1.42). Catalysed by branched-chain amino acid aminotransferase: D4A92_10575, D4A92_11880.
  Butanoyl-CoA <=> Crotonoyl-CoA. Butanoyl-CoA + FAD <=> FADH2 + Crotonoyl-CoA (R01175, EC 1.3.8.1). Catalysed by butyryl-CoA dehydrogenase: D4A92_03135.
  alpha-D-Glucose <=> beta-D-Glucose (R01602, EC 5.1.3.3). Catalysed by aldose 1-epimerase: D4A92_05550.
  beta-D-Glucose <=> beta-D-Glucose 6-phosphate. ATP + beta-D-Glucose <=> ADP + beta-D-Glucose 6-phosphate (R01600, EC 2.7.1.2). Catalysed by glucokinase: D4A92_07340.
  Apo-[acyl-carrier protein] <=> Acyl-carrier protein. CoA + Apo-[acyl-carrier protein] <=> Adenosine 3',5'-bisphosphate + Acyl-carrier protein (R01625, EC 2.7.8.7). Catalysed by holo-[acyl-carrier protein] synthase: D4A92_14135, acpS (D4A92_24880).
  alpha-D-Glucose <=> alpha-D-Glucose 6-phosphate. ATP + alpha-D-Glucose <=> ADP + alpha-D-Glucose 6-phosphate (R01786, EC 2.7.1.2). Catalysed by glucokinase: D4A92_07340.
  (S)-3-Hydroxybutanoyl-CoA <=> Acetoacetyl-CoA. (S)-3-Hydroxybutanoyl-CoA + NAD+ <=> Acetoacetyl-CoA + NADH + H+ (R01975, EC 1.1.1.35). Catalysed by 3-hydroxyacyl-CoA dehydrogenase / enoyl-CoA hydratase / 3-hydroxybutyryl-CoA epimerase: D4A92_09185.
  N-Acetylornithine <=> N-Acetyl-L-glutamate 5-semialdehyde. N-Acetylornithine + 2-Oxoglutarate <=> N-Acetyl-L-glutamate 5-semialdehyde + L-Glutamate (R02283, EC 2.6.1.11). Catalysed by acetylornithine/N-succinyldiaminopimelate aminotransferase: D4A92_09035.
  Prunasin <=> Mandelonitrile. Prunasin + H2O <=> Mandelonitrile + D-Glucose (R02558, EC 3.2.1.21). Catalysed by beta-glucosidase: D4A92_17375; beta-glucosidase: D4A92_01450.
  (R,R)-Butane-2,3-diol <=> (R)-Acetoin. (R,R)-Butane-2,3-diol + NAD+ <=> (R)-Acetoin + NADH + H+ (R02946, EC 1.1.1.4). Catalysed by (R,R)-butanediol dehydrogenase / meso-butanediol dehydrogenase / diacetyl reductase: D4A92_24830.
  Prunasin <=> Amygdalin. Prunasin + D-Glucose <=> Amygdalin + H2O (R02985, EC 3.2.1.21). Catalysed by beta-glucosidase: D4A92_17375; beta-glucosidase: D4A92_01450.
  (S)-3-Hydroxybutanoyl-CoA <=> Crotonoyl-CoA. (S)-3-Hydroxybutanoyl-CoA <=> Crotonoyl-CoA + H2O (R03026, EC 4.2.1.17). Catalysed by enoyl-CoA hydratase: D4A92_08480; 3-hydroxyacyl-CoA dehydrogenase / enoyl-CoA hydratase / 3-hydroxybutyryl-CoA epimerase: D4A92_09185.
  (S)-2-Methylbutanoyl-CoA <=> 2-Methylbut-2-enoyl-CoA. (S)-2-Methylbutanoyl-CoA + Acceptor <=> 2-Methylbut-2-enoyl-CoA + Reduced acceptor (R03172, EC 1.3.8.1). Catalysed by butyryl-CoA dehydrogenase: D4A92_03135.
  Links (S)-2-Methylbutanoyl-CoA and CoA. (S)-2-Methylbutanoyl-CoA + Enzyme N6-(dihydrolipoyl)lysine <=> CoA + [Dihydrolipoyllysine-residue (2-methylpropanoyl)transferase] S-(2-methylbutanoyl)dihydrolipoyllysine (R03174, EC 2.3.1.168). Catalysed by 2-oxoisovalerate dehydrogenase E2 component (dihydrolipoyl transacylase): D4A92_03165.
  5-Phosphoribosylamine <=> 5'-Phosphoribosylglycinamide. ATP + 5-Phosphoribosylamine + Glycine <=> ADP + Orthophosphate + 5'-Phosphoribosylglycinamide (R04144, EC 6.3.4.13). Catalysed by phosphoribosylamine---glycine ligase: purD (D4A92_11790).
  5'-Phosphoribosylglycinamide <=> 5'-Phosphoribosyl-N-formylglycinamide. 10-Formyltetrahydrofolate + 5'-Phosphoribosylglycinamide <=> Tetrahydrofolate + 5'-Phosphoribosyl-N-formylglycinamide (R04325, EC 2.1.2.2). Catalysed by phosphoribosylglycinamide formyltransferase 1: D4A92_14645.
  5'-Phosphoribosyl-N-formylglycinamide <=> 2-(Formamido)-N1-(5'-phosphoribosyl)acetamidine. ATP + 5'-Phosphoribosyl-N-formylglycinamide + L-Glutamine + H2O <=> ADP + Orthophosphate + 2-(Formamido)-N1-(5'-phosphoribosyl)acetamidine + L-Glutamate (R04463, EC 6.3.5.3). Catalysed by phosphoribosylformylglycinamidine synthase subunit PurS: purS (D4A92_18245); phosphoribosylformylglycinamidine synthase subunit PurQ / glutaminase: purQ; phosphoribosylformylglycinamidine synthase subunit PurL: purL (D4A92_18275).
  2-(Formamido)-N1-(5'-phosphoribosyl)acetamidine <=> Aminoimidazole ribotide. ATP + 2-(Formamido)-N1-(5'-phosphoribosyl)acetamidine <=> ADP + Orthophosphate + Aminoimidazole ribotide (R04208, EC 6.3.3.1). Catalysed by phosphoribosylformylglycinamidine cyclo-ligase: D4A92_14650.
  Aminoimidazole ribotide <=> 5-Carboxyamino-1-(5-phospho-D-ribosyl)imidazole. ATP + Aminoimidazole ribotide + HCO3- <=> ADP + Orthophosphate + 5-Carboxyamino-1-(5-phospho-D-ribosyl)imidazole (R07404, EC 6.3.4.18). Catalysed by 5-(carboxyamino)imidazole ribonucleotide synthase: D4A92_00890.
  5-Carboxyamino-1-(5-phospho-D-ribosyl)imidazole <=> 1-(5-Phospho-D-ribosyl)-5-amino-4-imidazolecarboxylate (R07405, EC 5.4.99.18). Catalysed by 5-(carboxyamino)imidazole ribonucleotide mutase: purE (D4A92_00885).
  1-(5-Phospho-D-ribosyl)-5-amino-4-imidazolecarboxylate <=> 1-(5'-Phosphoribosyl)-5-amino-4-(N-succinocarboxamide)-imidazole. ATP + 1-(5-Phospho-D-ribosyl)-5-amino-4-imidazolecarboxylate + L-Aspartate <=> ADP + Orthophosphate + 1-(5'-Phosphoribosyl)-5-amino-4-(N-succinocarboxamide)-imidazole (R04591, EC 6.3.2.6). Catalysed by phosphoribosylaminoimidazole-succinocarboxamide synthase: D4A92_03360, D4A92_18240.
  1-(5'-Phosphoribosyl)-5-amino-4-(N-succinocarboxamide)-imidazole <=> 1-(5'-Phosphoribosyl)-5-amino-4-imidazolecarboxamide. 1-(5'-Phosphoribosyl)-5-amino-4-(N-succinocarboxamide)-imidazole <=> Fumarate + 1-(5'-Phosphoribosyl)-5-amino-4-imidazolecarboxamide (R04559, EC 4.3.2.2). Catalysed by adenylosuccinate lyase: D4A92_18205.
  1-(5'-Phosphoribosyl)-5-amino-4-imidazolecarboxamide <=> 1-(5'-Phosphoribosyl)-5-formamido-4-imidazolecarboxamide. 10-Formyltetrahydrofolate + 1-(5'-Phosphoribosyl)-5-amino-4-imidazolecarboxamide <=> Tetrahydrofolate + 1-(5'-Phosphoribosyl)-5-formamido-4-imidazolecarboxamide (R04560, EC 2.1.2.3). Catalysed by phosphoribosylaminoimidazolecarboxamide formyltransferase / IMP cyclohydrolase: purH.
  (2S,3S)-3-Hydroxy-2-methylbutanoyl-CoA <=> 2-Methylacetoacetyl-CoA. (2S,3S)-3-Hydroxy-2-methylbutanoyl-CoA + NAD+ <=> 2-Methylacetoacetyl-CoA + NADH + H+ (R04203, EC 1.1.1.35). Catalysed by 3-hydroxyacyl-CoA dehydrogenase / enoyl-CoA hydratase / 3-hydroxybutyryl-CoA epimerase: D4A92_09185.
  (2S,3S)-3-Hydroxy-2-methylbutanoyl-CoA <=> 2-Methylbut-2-enoyl-CoA. (2S,3S)-3-Hydroxy-2-methylbutanoyl-CoA <=> 2-Methylbut-2-enoyl-CoA + H2O (R04204, EC 4.2.1.17). Catalysed by enoyl-CoA hydratase: D4A92_08480; 3-hydroxyacyl-CoA dehydrogenase / enoyl-CoA hydratase / 3-hydroxybutyryl-CoA epimerase: D4A92_09185.
  2-Octaprenyl-6-methoxy-1,4-benzoquinone <=> 2-Octaprenyl-3-methyl-6-methoxy-1,4-benzoquinone. 2-Octaprenyl-6-methoxy-1,4-benzoquinone + S-Adenosyl-L-methionine <=> 2-Octaprenyl-3-methyl-6-methoxy-1,4-benzoquinone + S-Adenosyl-L-homocysteine (R04990). Catalysed by demethylmenaquinone methyltransferase / 2-methoxy-6-polyprenyl-1,4-benzoquinol methylase: ubiE.
  2-Octaprenyl-3-methyl-5-hydroxy-6-methoxy-1,4-benzoquinone <=> Ubiquinone-8. 2-Octaprenyl-3-methyl-5-hydroxy-6-methoxy-1,4-benzoquinone + S-Adenosyl-L-methionine <=> Ubiquinone-8 + S-Adenosyl-L-homocysteine (R05614, EC 2.1.1.64). Catalysed by 2-polyprenyl-6-hydroxyphenyl methylase / 3-demethylubiquinone-9 3-methyltransferase: ubiG.
  Chlorophyllide <=> Protochlorophyllide. Chlorophyllide + Oxidized ferredoxin + 2 ADP + 2 Orthophosphate <=> Protochlorophyllide + Reduced ferredoxin + 2 ATP + 2 H2O (R06282, EC 1.3.7.7). Catalysed by light-independent protochlorophyllide reductase subunit L: D4A92_02730; light-independent protochlorophyllide reductase subunit N: D4A92_02745; light-independent protochlorophyllide reductase subunit B: D4A92_02740.
  Chlorophyllide <=> Chlorophyll a. Chlorophyllide + Phytyl diphosphate <=> Chlorophyll a + Diphosphate (R06284, EC 2.5.1.62). Catalysed by chlorophyll/bacteriochlorophyll a synthase: chlG (D4A92_02765).
  Chlorophyllide b <=> Chlorophyll b. Chlorophyllide b + Phytyl diphosphate <=> Chlorophyll b + Diphosphate (R09067, EC 2.5.1.62). Catalysed by chlorophyll/bacteriochlorophyll a synthase: chlG.
  Chlorophyllide <=> 3-Vinylbacteriochlorophyllide a. Chlorophyllide + 2 Reduced ferredoxin + ATP + H2O + 2 H+ <=> 3-Vinylbacteriochlorophyllide a + 2 Oxidized ferredoxin + ADP + Orthophosphate (R09053, EC 1.3.7.15). Catalysed by 3,8-divinyl chlorophyllide a/chlorophyllide a reductase subunit X: D4A92_02635; 3,8-divinyl chlorophyllide a/chlorophyllide a reductase subunit Y: bchY (D4A92_02640); 3,8-divinyl chlorophyllide a/chlorophyllide a reductase subunit Z: bchZ (D4A92_02645).
  3-Vinylbacteriochlorophyllide a <=> 3-Hydroxyethylbacteriochlorophyllide a. 3-Vinylbacteriochlorophyllide a + H2O <=> 3-Hydroxyethylbacteriochlorophyllide a (R09054, EC 4.2.1.165). Catalysed by 3-vinyl bacteriochlorophyllide hydratase: bchF (D4A92_02750).
  3-Hydroxyethylbacteriochlorophyllide a <=> Bacteriochlorophyllide a. 3-Hydroxyethylbacteriochlorophyllide a + NAD+ <=> Bacteriochlorophyllide a + NADH + H+ (R09055, EC 1.1.1.396). Catalysed by bacteriochlorophyllide a dehydrogenase: bchC (D4A92_02630).
  Bacteriochlorophyllide a <=> Geranylgeranyl bacteriochlorophyllide a. Geranylgeranyl diphosphate + Bacteriochlorophyllide a <=> Geranylgeranyl bacteriochlorophyllide a + Diphosphate (R11514, EC 2.5.1.133). Catalysed by chlorophyll/bacteriochlorophyll a synthase: chlG.
  Chlorophyllide <=> 3-Hydroxyethylchlorophyllide a. Chlorophyllide + H2O <=> 3-Hydroxyethylchlorophyllide a (R09059, EC 4.2.1.165). Catalysed by 3-vinyl bacteriochlorophyllide hydratase: bchF.
  3-Hydroxyethylchlorophyllide a <=> 3-Hydroxyethylbacteriochlorophyllide a. 3-Hydroxyethylchlorophyllide a + 2 Reduced ferredoxin + ATP + H2O + 2 H+ <=> 3-Hydroxyethylbacteriochlorophyllide a + 2 Oxidized ferredoxin + ADP + Orthophosphate (R09060, EC 1.3.7.15). Catalysed by 3,8-divinyl chlorophyllide a/chlorophyllide a reductase subunit X: D4A92_02635; 3,8-divinyl chlorophyllide a/chlorophyllide a reductase subunit Y: bchY; 3,8-divinyl chlorophyllide a/chlorophyllide a reductase subunit Z: bchZ.
  meso-2,3-Butanediol <=> (S)-Acetoin. meso-2,3-Butanediol + NAD+ <=> (S)-Acetoin + NADH + H+ (R10504, EC 1.1.1.-). Catalysed by (R,R)-butanediol dehydrogenase / meso-butanediol dehydrogenase / diacetyl reductase: D4A92_24830.
  Very-long-chain acyl-CoA <=> Very-long-chain alpha-carboxyacyl-CoA. ATP + Very-long-chain acyl-CoA + HCO3- <=> ADP + Orthophosphate + Very-long-chain alpha-carboxyacyl-CoA (R13256, EC 6.4.1.-). Catalysed by acetyl-CoA/propionyl-CoA/long-chain acyl-CoA carboxylase, biotin carboxylase, biotin carboxyl carrier protein: D4A92_09965.
  Bacteriochlorophyll a <=> Geranylgeranyl bacteriochlorophyllide a. Bacteriochlorophyll a + 3 NADP+ <=> Geranylgeranyl bacteriochlorophyllide a + 3 NADPH + 3 H+ (R11226, EC 1.3.1.111). Catalysed by geranylgeranyl diphosphate/geranylgeranyl-bacteriochlorophyllide a reductase: D4A92_02775.
  UDP-glucose <=> D-Glucose 1-phosphate. UTP + D-Glucose 1-phosphate <=> Diphosphate + UDP-glucose (R00289, EC 2.7.7.9). Catalysed by UTP--glucose-1-phosphate uridylyltransferase: galU (D4A92_01030), galU (D4A92_22820).
  D-Fructose <=> D-Fructose 6-phosphate. ATP + D-Fructose <=> ADP + D-Fructose 6-phosphate (R00760, EC 2.7.1.4). Catalysed by fructokinase: D4A92_08935.
  Sucrose <=> D-Fructose. Sucrose + H2O <=> D-Fructose + D-Glucose (R00801, EC 3.2.1.20, 3.2.1.26). Catalysed by alpha-glucosidase: D4A92_10395, D4A92_20950; beta-fructofuranosidase: D4A92_09195.
  (S)-3-Methyl-2-oxopentanoic acid + Enzyme N6-(lipoyl)lysine <=> [Dihydrolipoyllysine-residue (2-methylpropanoyl)transferase] S-(2-methylbutanoyl)dihydrolipoyllysine + CO2 (R04225, EC 1.2.4.4). Catalysed by 2-oxoisovalerate dehydrogenase E1 component subunit alpha: D4A92_03155; 2-oxoisovalerate dehydrogenase E1 component subunit beta: D4A92_03160.
  Prephytoene diphosphate <=> all-trans-Phytoene + Diphosphate (R07270, EC 2.5.1.32). Catalysed by 15-cis-phytoene synthase: D4A92_02605, D4A92_16310.
  Enzyme N6-(dihydrolipoyl)lysine + NAD+ <=> Enzyme N6-(lipoyl)lysine + NADH + H+ (R07618, EC 1.8.1.4). Catalysed by dihydrolipoyl dehydrogenase: lpdA, D4A92_04735.

Other genes on the map
  D4A92_12595: pyruvate, orthophosphate dikinase [K01006; EC 2.7.9.1]
  plsX (D4A92_14870): phosphate acyltransferase PlsX [K03621; EC 2.3.1.274]
  aguB (D4A92_10640): N-carbamoylputrescine amidase [K12251; EC 3.5.1.53]

Modules complete in this genome
  Valine/isoleucine biosynthesis, pyruvate => valine / 2-oxobutanoate => isoleucine (M00019)
  Cysteine biosynthesis, serine => cysteine (M00021)
  Shikimate pathway, phosphoenolpyruvate + erythrose-4P => chorismate (M00022)
  Tryptophan biosynthesis, chorismate => tryptophan (M00023)
  Phenylalanine biosynthesis, chorismate => phenylpyruvate => phenylalanine (M00024)
  C10-C20 isoprenoid biosynthesis, bacteria (M00364)
  Histidine biosynthesis, PRPP => histidine (M00026)
  Tyrosine biosynthesis, chorismate => arogenate => tyrosine (M00040)
  Glyoxylate cycle (M00012)
  Threonine biosynthesis, aspartate => homoserine => threonine (M00018)
  C5 isoprenoid biosynthesis, non-mevalonate pathway (M00096)
  Lycopene biosynthesis, geranylgeranyl-PP => lycopene (M00097)
  Trehalose biosynthesis, D-glucose-1P => trehalose (M00565)
  Leucine biosynthesis, 2-oxoisovalerate => 2-oxoisocaproate (M00432)

Related pathways
  Glycolysis / Gluconeogenesis; Citrate cycle (TCA cycle); Pentose phosphate pathway; Ascorbate and aldarate metabolism; Ubiquinone and other terpenoid-quinone biosynthesis; Arginine biosynthesis; Purine metabolism; Alanine, aspartate and glutamate metabolism; Glycine, serine and threonine metabolism; Monobactam biosynthesis; Cysteine and methionine metabolism; Valine, leucine and isoleucine degradation; Valine, leucine and isoleucine biosynthesis; Lysine biosynthesis; Carbapenem biosynthesis; Histidine metabolism; Tryptophan metabolism; Phenylalanine, tyrosine and tryptophan biosynthesis; Novobiocin biosynthesis; Phosphonate and phosphinate metabolism; Cyanoamino acid metabolism; Starch and sucrose metabolism; Streptomycin biosynthesis; Glycerophospholipid metabolism; Glyoxylate and dicarboxylate metabolism; Butanoate metabolism; Riboflavin metabolism; Pantothenate and CoA biosynthesis; Porphyrin metabolism; Terpenoid backbone biosynthesis; Carotenoid biosynthesis; Biosynthesis of various alkaloids; Biosynthesis of various plant secondary metabolites
